Tyrosine metabolism in Staphylococcus aureus M0953
Subsystem of AGORA2 Staphylococcus aureus M0953, a genome-scale metabolic model of Staphylococcus aureus M0953, version 2.01. It holds 3 reactions and 4 genes.

- NAD+ + Prephenate => 3-(4-hydroxyphenyl)pyruvate + CO2 + NADH in the cytosol. prephenate dehydrogenase (EC 1.3.1.12), encoded by 1158704.3.872_15.peg.
- 2-Oxoglutarate + L-tyrosine <=> 3-(4-hydroxyphenyl)pyruvate + L-glutamate in the cytosol. Tyrosine Transaminase (EC 2.6.1.1, 2.6.1.5, 2.6.1.57, 2.6.1.9), encoded by 1158704.3.1439_21.peg or 1158704.3.243_17.peg.
- NADP+ + Prephenate => 3-(4-hydroxyphenyl)pyruvate + CO2 + NADPH in the cytosol. PrephenateNADP+ oxidoreductase(decarboxylating) (EC 1.3.1.13), encoded by U3U_RS08435.